Cardiolipin Biosynthesis CL(i-13:0/i-16:0/a-17:0/i-22:0) (SMP0058257, PW059182)

Organism: Homo sapiens
Category: Disease

Summary:
Cardiolipin (CL) is an important component of the inner mitochondrial membrane where it constitutes about 20% of the total lipid composition. It is essential for the optimal function of numerous enzymes that are involved in mitochondrial energy metabolism. (Wikipedia) Cardiolipin biosynthesis occurs mainly in the mitochondria, but there also exists an alternative synthesis route for CDP-diacylglycerol that takes place in the endoplasmic reticulum. This second route may supplement this pathway. All membrane-localized enzymes are coloured dark green in the image. First, dihydroxyacetone phosphate (or glycerone phosphate) from glycolysis is used by the cytosolic enzyme glycerol-3-phosphate dehydrogenase [NAD(+)] to synthesize sn-glycerol 3-phosphate. Second, the mitochondrial outer membrane enzyme glycerol-3-phosphate acyltransferase esterifies an acyl-group to the sn-1 position of sn-glycerol 3-phosphate to form 1-acyl-sn-glycerol 3-phosphate (lysophosphatidic acid or LPA). Third, the enzyme 1-acyl-sn-glycerol-3-phosphate acyltransferase converts LPA into phosphatidic acid (PA or 1,2-diacyl-sn-glycerol 3-phosphate) by esterifying an acyl-group to the sn-2 position of the glycerol backbone. PA is then transferred to the inner mitochondrial membrane to continue cardiolipin synthesis. Fourth, magnesium-dependent phosphatidate cytidylyltransferase catalyzes the conversion of PA into CDP-diacylglycerol. Fifth, CDP-diacylglycerol--glycerol-3-phosphate 3-phosphatidyltransferase synthesizes phosphatidylglycerophosphate (PGP). Sixth, phosphatidylglycerophosphatase and protein-tyrosine phosphatase dephosphorylates PGP to form phosphatidylglycerol (PG). Last, cardiolipin synthase catalyzes the synthesis of cardiolipin by transferring a phosphatidyl group from a second CDP-diacylglycerol to PG. It requires a divalent metal cation cofactor. Newly synthesized cardiolipins undergo remodeling, a process carried out by the enzyme tafazzin. A mutated tafazzin gene disrupts this post-synthetic remodeling and causes Barth syndrome (BTHS), an X-linked human disease (PMID: 16973164). BTHS patients seem to lack acyl specificity and consequently, many potential cardiolipin species can exist (PMID: 16226238).

Proteins:
Phosphatidate cytidylyltransferase 2 (CDS2, O95674); Cardiolipin synthase (CRLS1, Q9UJA2); CDP-diacylglycerol--glycerol-3-phosphate 3-phosphatidyltransferase, mitochondrial (PGS1, Q32NB8); Glycerol-3-phosphate acyltransferase 1, mitochondrial (GPAM, Q9HCL2); Glycerol-3-phosphate dehydrogenase [NAD(+)], cytoplasmic (GPD1, P21695); Phosphatidylglycerophosphatase and protein-tyrosine phosphatase 1 (PTPMT1, Q8WUK0); 1-acyl-sn-glycerol-3-phosphate acyltransferase epsilon (AGPAT5, Q9NUQ2)

Metabolites:
CDP-DG(a-17:0/i-22:0); CDP-DG(i-13:0/i-16:0); CL(i-13:0/i-16:0/a-17:0/i-22:0); Coenzyme A; Cytidine monophosphate; Cytidine triphosphate; Dihydroxyacetone phosphate; Glycerol 3-phosphate; Hydrogen Ion; Isohexadecanoyl-CoA; Isotridecanoyl-CoA; LPA(i-13:0/0:0); NAD; NADH; PA(i-13:0/i-16:0); PG(i-13:0/i-16:0); PGP(i-13:0/i-16:0); Phosphate; Pyrophosphate; Water

Reactions and transport:
1. NADH + Dihydroxyacetone phosphate + Hydrogen Ion => NAD + Glycerol 3-phosphate; catalyst: Glycerol-3-phosphate dehydrogenase [NAD(+)], cytoplasmic (GPD1)
2. Isotridecanoyl-CoA + Glycerol 3-phosphate => Coenzyme A + LPA(i-13:0/0:0); catalyst: Glycerol-3-phosphate acyltransferase 1, mitochondrial (GPAM)
3. LPA(i-13:0/0:0) + Isohexadecanoyl-CoA => Coenzyme A + PA(i-13:0/i-16:0); catalyst: 1-acyl-sn-glycerol-3-phosphate acyltransferase epsilon (AGPAT5)
4. PA(i-13:0/i-16:0) + Cytidine triphosphate => CDP-DG(i-13:0/i-16:0) + Pyrophosphate; catalyst: Phosphatidate cytidylyltransferase 2 (CDS2); EC 2.7.7.41
5. CDP-DG(i-13:0/i-16:0) + Glycerol 3-phosphate => Cytidine monophosphate + PGP(i-13:0/i-16:0); catalyst: CDP-diacylglycerol--glycerol-3-phosphate 3-phosphatidyltransferase, mitochondrial (PGS1); EC 2.7.8.5
6. Water + PGP(i-13:0/i-16:0) => PG(i-13:0/i-16:0) + Phosphate; catalyst: Phosphatidylglycerophosphatase and protein-tyrosine phosphatase 1 (PTPMT1)
7. PG(i-13:0/i-16:0) + CDP-DG(a-17:0/i-22:0) => Cytidine monophosphate + CL(i-13:0/i-16:0/a-17:0/i-22:0); catalyst: Cardiolipin synthase (CRLS1)

Linked pathways:
Glycolysis via Dihydroxyacetone phosphate

References:
PMID 16678169, PMID 21173190, PMID 22409430, PMID 18238778, PMID 16460752, PMID 24549054, PMID 7772607, PMID 14702039, PMID 17974005